One subsystem of EMBL GEMs Streptococcus gallolyticus subsp gallolyticus DSM 16831, a genome-scale metabolic model of Streptococcus gallolyticus subsp gallolyticus DSM 16831: 23 reactions and 25 genes.
The model file names no subsystems; reactions are grouped by the subsystem or pathway that their identifiers have in BiGG, VMH, KEGG or MetaCyc, so a group may be only a fragment of its pathway.

1. Phosphoribosylaminoimidazole carboxylase, EC 6.3.4.18
   5-amino-1-(5-phospho-D-ribosyl)imidazole + ATP + Bicarbonate => 5-phosphoribosyl-5-carboxyaminoimidazole + ADP + H+ + Phosphate  (cytosol)
   Genes: WP_077495931.1

2. Phosphoribosylaminoimidazole carboxylase (mutase rxn), EC 5.4.99.18
   5-amino-1-(5-phospho-D-ribosyl)imidazole-4-carboxylate <=> 5-phosphoribosyl-5-carboxyaminoimidazole  (cytosol)

3. Aspartate carbamoyltransferase, EC 2.1.3.2
   L-Aspartate + Carbamoyl phosphate => N-Carbamoyl-L-aspartate + H+ + Phosphate  (cytosol)
   Genes: FOC63_RS10985

4. Dihydroorotase, EC 3.5.2.3
   (S)-Dihydroorotate + H2O <=> N-Carbamoyl-L-aspartate + H+  (cytosol)
   Genes: WP_012961900.1

5. CTP synthase (glutamine), EC 6.3.4.2
   ATP + L-Glutamine + H2O + UTP => ADP + CTP + L-Glutamate + 2 H+ + Phosphate  (cytosol)
   Genes: FOC63_RS05440

6. Dihydoorotic acid dehydrogenase  irreversible, EC 1.3.99.11
   (S)-Dihydroorotate + O2 => Hydrogen peroxide + Orotate  (cytosol)
   Genes: WP_012961645.1 or (WP_012961894.1 and WP_012961895.1)

7. Orotate phosphoribosyltransferase, EC 2.4.2.10
   Orotidine 5'-phosphate + Diphosphate <=> Orotate + 5-Phospho-alpha-D-ribose 1-diphosphate  (cytosol)
   Genes: pyrE

8. Glutamine phosphoribosyldiphosphate amidotransferase, EC 2.4.2.14
   L-Glutamine + H2O + 5-Phospho-alpha-D-ribose 1-diphosphate => L-Glutamate + Diphosphate + 5-Phospho-beta-D-ribosylamine  (cytosol)
   Genes: purF

9. Phosphoribosylglycinamide synthase, EC 6.3.4.13
   ATP + Glycine + 5-Phospho-beta-D-ribosylamine <=> ADP + N1-(5-Phospho-D-ribosyl)glycinamide + H+ + Phosphate  (cytosol)
   Genes: purD

10. Phosphoribosylglycinamide formyltransferase, EC 2.1.2.2
   10-Formyltetrahydrofolate + N1-(5-Phospho-D-ribosyl)glycinamide <=> N2-Formyl-N1-(5-phospho-D-ribosyl)glycinamide + H+ + 5,6,7,8-Tetrahydrofolate  (cytosol)
   Genes: WP_077495901.1

11. Phosphoribosylformylglycinamidine synthase, EC 6.3.5.3
   ATP + N2-Formyl-N1-(5-phospho-D-ribosyl)glycinamide + L-Glutamine + H2O => ADP + 2-(Formamido)-N1-(5-phospho-D-ribosyl)acetamidine + L-Glutamate + H+ + Phosphate  (cytosol)
   Genes: WP_077495897.1

12. Phosphoribosylaminoimidazolecarboxamide formyltransferase, EC 2.1.2.3
   10-Formyltetrahydrofolate + 5-Amino-1-(5-Phospho-D-ribosyl)imidazole-4-carboxamide <=> 5-Formamido-1-(5-phospho-D-ribosyl)imidazole-4-carboxamide + 5,6,7,8-Tetrahydrofolate  (cytosol)
   Genes: purH

13. Orotidine-5'-phosphate decarboxylase, EC 4.1.1.23
   H+ + Orotidine 5'-phosphate => CO2 + UMP  (cytosol)
   Genes: pyrF

14. Phosphoribosylaminoimidazolesuccinocarboxamide synthase, EC 6.3.2.6
   5-amino-1-(5-phospho-D-ribosyl)imidazole-4-carboxylate + L-Aspartate + ATP => (S)-2-[5-Amino-1-(5-phospho-D-ribosyl)imidazole-4-carboxamido]succinate + ADP + H+ + Phosphate  (cytosol)
   Genes: purC

15. Adenylosuccinate lyase, EC 4.3.2.2
   (S)-2-[5-Amino-1-(5-phospho-D-ribosyl)imidazole-4-carboxamido]succinate <=> 5-Amino-1-(5-Phospho-D-ribosyl)imidazole-4-carboxamide + Fumarate  (cytosol)
   Genes: purB

16. Adenylsuccinate lyase, EC 4.3.2.2
   N6-(1,2-Dicarboxyethyl)-AMP <=> AMP + Fumarate  (cytosol)
   Genes: purB

17. Fumarate dependent DHORD, EC 1.3.98.1
   (S)-Dihydroorotate + Fumarate => Orotate + Succinate  (cytosol)
   Genes: WP_012961645.1

18. Adenylosuccinate synthase, EC 6.3.4.4
   L-Aspartate + GTP + IMP => N6-(1,2-Dicarboxyethyl)-AMP + GDP + 2 H+ + Phosphate  (cytosol)
   Genes: WP_077497842.1

19. Guanylate kinase  GMPdATP, EC 2.7.4.8
   DATP + GMP <=> DADP + GDP  (cytosol)
   Genes: gmk

20. GMP reductase, EC 1.7.1.7
   GMP + 2 H+ + NADPH => IMP + NADP+ + Ammonium  (cytosol)
   Genes: guaC

21. IMP dehydrogenase, EC 1.1.1.205
   H2O + IMP + NAD+ => H+ + NADH + Xanthosine 5'-phosphate  (cytosol)
   Genes: cbpB or guaB or FOC63_RS01375

22. GMP synthase, EC 6.3.5.2
   ATP + Ammonium + Xanthosine 5'-phosphate => AMP + GMP + 2 H+ + Diphosphate  (cytosol)
   Genes: WP_077496718.1

23. GMP synthase, EC 6.3.5.2
   ATP + L-Glutamine + H2O + Xanthosine 5'-phosphate => AMP + L-Glutamate + GMP + 2 H+ + Diphosphate  (cytosol)
   Genes: WP_012961946.1 or WP_077496718.1 or WP_077497954.1

Genes: purB, WP_077497842.1, purH, WP_077495931.1, FOC63_RS10985, FOC63_RS05440, WP_012961645.1, WP_012961894.1, WP_012961895.1, WP_012961900.1, WP_077495901.1, gmk, purF, guaC, WP_077496718.1, WP_012961946.1, WP_077497954.1, cbpB, guaB, FOC63_RS01375, pyrF, pyrE, purD, purC, WP_077495897.1

Subsystem: Purine and Pyrimidine Biosynthesis